One subsystem of AGORA2 Enterococcus faecium VAN 219, a genome-scale metabolic model of Enterococcus faecium VAN 219, version 2.01: 61 reactions and 33 genes.

1. Adenylate Kinase, EC 2.7.4.3
   AMP + ATP <=> 2 ADP  (cytosol)
   Genes: 1157466.3.95_17.peg

2. Adentylate Kinase (GTP), EC 2.7.4.10, 2.7.4.4
   AMP + GTP <=> ADP + GDP  (cytosol)
   Genes: 1157466.3.95_17.peg

3. Adenylate Cyclase, EC 4.6.1.1
   ATP => 3,5-cyclic AMP(1-) + Diphosphate  (cytosol)
   Genes: SKQ_RS06085 or SKQ_RS06085

4. ADPribose Diphosphatase, EC 3.6.1.13
   ADPribose + H2O => AMP + 2 H+ + alpha-D-Ribose 5-phosphate  (cytosol)
   Genes: SKQ_RS08345

5. 3, 5-Bisphosphate Nucleotidase, EC 3.1.3.7, 3.1.3.97
   H2O + adenosine 3,5-bismonophosphate(4-) => AMP + phosphate  (cytosol)

6. ATPcytidine 5-Phosphotransferase, EC 2.7.1.213, 2.7.1.48
   ATP + Cytidine => ADP + CMP + H+  (cytosol)
   Genes: SKQ_RS04050

7. cytidine kinase (GTP), EC 2.7.1.213, 2.7.1.48
   Cytidine + GTP => CMP + GDP + H+  (cytosol)
   Genes: SKQ_RS04050

8. Cytidylate Kinase (CMP), EC 2.7.4.14, 2.7.4.25
   ATP + CMP <=> ADP + CDP  (cytosol)
   Genes: SKQ_RS13990

9. adenylate kinase (CTP)
   AMP + CTP <=> ADP + CDP  (cytosol)
   Genes: 1157466.3.95_17.peg

10. Nucleoside-Diphosphate Kinase (ATP:CDP), EC 2.7.4.6
   ATP + CDP <=> ADP + CTP  (cytosol)
   Genes: SKQ_RS08785

11. ribonucleoside-triphosphate reductase (CTP), EC 1.17.4.2
   CTP + Reduced thioredoxin => dCTP + H2O + Oxidized thioredoxin  (cytosol)
   Genes: SKQ_RS15510

12. adenylate kinase (dCTP)
   AMP + dCTP <=> ADP + dCDP  (cytosol)
   Genes: 1157466.3.95_17.peg

13. Cytidylate Kinase (dCMP), EC 2.7.4.13, 2.7.4.14, 2.7.4.25
   ATP + dCMP <=> ADP + dCDP  (cytosol)
   Genes: SKQ_RS13990

14. Nucleoside-Diphosphate Kinase (ATP:dCDP), EC 2.7.4.6
   ATP + dCDP <=> ADP + dCTP  (cytosol)
   Genes: SKQ_RS08785

15. Ribonucleoside-Diphosphate Reductase (CDP), EC 1.17.4.1
   CDP + Reduced thioredoxin => dCDP + H2O + Oxidized thioredoxin  (cytosol)
   Genes: SKQ_RS08875 and SKQ_RS06270 and SKQ_RS06265

16. Deoxyadenosine Kinase, EC 2.7.1.145, 2.7.1.74, 2.7.1.76
   ATP + 2-deoxyadenosine => ADP + dAMP(2-) + H+  (cytosol)
   Genes: (SKQ_RS08745 or SKQ_RS04300 or SKQ_RS05125) and (SKQ_RS04300 or SKQ_RS08745 or SKQ_RS05125)

17. ATP:AMP Phosphotransferase Ec:2.7.4.11
   ATP + dAMP(2-) <=> ADP + dADP  (cytosol)
   Genes: SKQ_RS03620

18. adenylate kinase (dATP)
   AMP + dATP <=> ADP + dADP  (cytosol)
   Genes: 1157466.3.95_17.peg

19. guanylate kinase (GMPdATP), EC 2.7.4.8
   dATP + GMP <=> dADP + GDP  (cytosol)
   Genes: SKQ_RS07740 or SKQ_RS12510

20. Nucleoside-Diphosphate Kinase (ATP:dADP), EC 2.7.4.6
   ATP + dADP <=> ADP + dATP  (cytosol)
   Genes: SKQ_RS08785

21. Deoxyuridine Kinase (ATP:Deoxyuridine), EC 2.7.1.145, 2.7.1.21
   ATP + Deoxyuridine => ADP + dUMP + H+  (cytosol)
   Genes: SKQ_RS06690

22. Thymidylate Synthase, EC 2.1.1.45
   dUMP + 5,10-Methylenetetrahydrofolate => 7,8-Dihydrofolate + dTMP  (cytosol)
   Genes: 1157466.3.2166_20.peg

23. DTMP Kinase, EC 2.7.4.12, 2.7.4.13, 2.7.4.9
   ATP + dTMP => ADP + dTDP  (cytosol)
   Genes: SKQ_RS15550

24. adenylate kinase (dTTP)
   AMP + dTTP <=> ADP + dTDP  (cytosol)
   Genes: 1157466.3.95_17.peg

25. Nucleoside-Diphosphate Kinase (ATP:dTDP), EC 2.7.4.6
   ATP + dTDP <=> ADP + dTTP  (cytosol)
   Genes: SKQ_RS08785

26. Deoxyuridine Phosphorylase, EC 2.4.2.1, 2.4.2.2, 2.4.2.3, 2.4.2.4
   Deoxyuridine + phosphate <=> 2-Deoxy-D-ribose 1-phosphate + uracil  (cytosol)
   Genes: (SKQ_RS03470 or SKQ_RS03465) or SKQ_RS03425

27. Guanosine ribohydrolase, EC 3.2.2.1
   Guanosine + H2O => Guanine + D-ribose  (cytosol)
   Genes: SKQ_RS14375

28. Inosine hydrolase, EC 3.2.2.8
   H2O + Inosine => Hypoxanthine + D-ribose  (cytosol)
   Genes: SKQ_RS14375

29. Nucleoside-Diphosphate Kinase (ATP:GDP), EC 2.7.4.6
   ATP + GDP <=> ADP + GTP  (cytosol)
   Genes: SKQ_RS08785

30. Nucleoside-Diphosphate Kinase (ATP:UDP), EC 2.7.4.6
   ATP + UDP <=> ADP + UTP  (cytosol)
   Genes: 1157466.3.1094_16.peg

31. CTP Synthase (NH3), EC 6.3.4.2
   ATP + Ammonium + UTP => ADP + CTP + 2 H+ + phosphate  (cytosol)
   Genes: SKQ_RS15660

32. UTPcytidine 5-phosphotransferase, EC 2.7.1.48
   Cytidine + UTP => CMP + H+ + UDP  (cytosol)
   Genes: SKQ_RS04050

33. ribonucleoside-triphosphate reductase (UTP), EC 1.17.4.2
   Reduced thioredoxin + UTP => dUTP + H2O + Oxidized thioredoxin  (cytosol)
   Genes: SKQ_RS15510

34. adenylate kinase (dUTP)
   AMP + dUTP <=> ADP + dUDP  (cytosol)
   Genes: 1157466.3.95_17.peg

35. Nucleoside-Diphosphate Kinase (ATP:dUDP), EC 2.7.4.6
   ATP + dUDP <=> ADP + dUTP  (cytosol)
   Genes: SKQ_RS08785

36. Uridine triphosphate:AMP phosphotransferase, EC 2.7.4.10
   AMP + UTP <=> ADP + UDP  (cytosol)
   Genes: 1157466.3.95_17.peg

37. Purine-Nucleoside Phosphorylase (Adenosine), EC 2.4.2.1
   Adenosine + phosphate <=> Adenine + alpha-D-Ribose 1-phosphate  (cytosol)
   Genes: SKQ_RS03465 or SKQ_RS03470

38. adenine deaminase, EC 3.5.4.2
   Adenine + H2O + H+ => Hypoxanthine + Ammonium  (cytosol)
   Genes: SKQ_RS05895

39. Purine-Nucleoside Phosphorylase (Xanthosine), EC 2.4.2.-, 2.4.2.1
   phosphate + xanthosine <=> alpha-D-Ribose 1-phosphate + Xanthine  (cytosol)
   Genes: SKQ_RS03465 or SKQ_RS03470

40. Ribonucleoside-Diphosphate Reductase (ADP), EC 1.17.4.1
   ADP + Reduced thioredoxin => dADP + H2O + Oxidized thioredoxin  (cytosol)
   Genes: SKQ_RS06270 and SKQ_RS08875 and SKQ_RS06265

41. Ribonucleoside-Diphosphate Reductase (GDP), EC 1.17.4.1
   GDP + Reduced thioredoxin => dGDP + H2O + Oxidized thioredoxin  (cytosol)
   Genes: SKQ_RS08875 and SKQ_RS06270 and SKQ_RS06265

42. adenylate kinase (dGTP)
   AMP + dGTP <=> ADP + dGDP  (cytosol)
   Genes: 1157466.3.95_17.peg

43. Deoxyguanylate Kinase (dGMP:ATP), EC 2.7.4.12, 2.7.4.13, 2.7.4.8
   ATP + dGMP <=> ADP + dGDP  (cytosol)
   Genes: SKQ_RS07740 or SKQ_RS12510

44. Nucleoside-Diphosphate Kinase (ATP:dGDP), EC 2.7.4.6
   ATP + dGDP <=> ADP + dGTP  (cytosol)
   Genes: SKQ_RS08785

45. Nucleoside triphosphate tripolyhydrolase, EC 3.1.5.1
   dGTP + H2O => Deoxyguanosine + triphosphate(5-)  (cytosol)
   Genes: SKQ_RS09430

46. ATP:Deoxyguanosine 5-Phosphotransferase, EC 2.7.1.113
   ATP + Deoxyguanosine => ADP + dGMP + H+  (cytosol)
   Genes: (SKQ_RS08745 or SKQ_RS04300 or SKQ_RS05125) and (SKQ_RS04300 or SKQ_RS08745 or SKQ_RS05125)

47. adenylate kinase (Inorganic triphosphate), EC 2.7.4.3
   AMP + triphosphate(5-) <=> ADP + Diphosphate  (cytosol)
   Genes: SKQ_RS03620

48. Ribonucleoside-Diphosphate Reductase (UDP), EC 1.17.4.1
   Reduced thioredoxin + UDP => dUDP + H2O + Oxidized thioredoxin  (cytosol)
   Genes: SKQ_RS06265 and SKQ_RS06270 and SKQ_RS08875

49. ribonucleoside-triphosphate reductase (ATP), EC 1.17.4.2
   ATP + Reduced thioredoxin => dATP + H2O + Oxidized thioredoxin  (cytosol)
   Genes: SKQ_RS15510

50. ribonucleoside-triphosphate reductase (GTP), EC 1.17.4.2
   GTP + Reduced thioredoxin => dGTP + H2O + Oxidized thioredoxin  (cytosol)
   Genes: SKQ_RS15510

51. Sulfate Adenylyltransferase, EC 2.7.7.4
   ATP + H+ + sulfate => 5-adenylyl sulfate(2-) + Diphosphate  (cytosol)
   Genes: 1157466.3.1721_11.peg

52. Thymidine Kinase (ATP:Thymidine), EC 2.7.1.145, 2.7.1.21
   ATP + Thymidine => ADP + dTMP + H+  (cytosol)
   Genes: SKQ_RS06690

53. uridylate kinase (UMP), EC 2.7.4.22
   ATP + UMP => ADP + UDP  (cytosol)
   Genes: 1157466.3.1506_15.peg

54. Xanthosine hydrolase, EC 3.2.2.8
   H2O + xanthosine => D-ribose + Xanthine  (cytosol)
   Genes: SKQ_RS14375

55. Adenylosuccinate Synthase, EC 6.3.4.4
   L-aspartate + GTP + IMP => N6-(1,2-Dicarboxyethyl)-AMP + GDP + 2 H+ + phosphate  (cytosol)
   Genes: 1157466.3.30.peg

56. ITPcytidine 5-phosphotransferase, EC 2.7.4.14
   Cytidine + ITP(3-) => CMP + H+ + IDP(3-)  (cytosol)
   Genes: SKQ_RS13990

57. Nucleoside-Diphosphate Kinase (ATP:IDP), EC 2.7.4.6
   ATP + IDP(3-) <=> ADP + ITP(3-)  (cytosol)
   Genes: SKQ_RS08785

58. Guanylate Kinase (GMP:ATP), EC 2.7.4.8
   ATP + GMP <=> ADP + GDP  (cytosol)
   Genes: SKQ_RS07740 or SKQ_RS12510

59. GMP Reductase, EC 1.7.1.7
   GMP + 2 H+ + NADPH => IMP + NADP+ + Ammonium  (cytosol)
   Genes: 1157466.3.2070.peg

60. IMP Dehydrogenase, EC 1.1.1.205
   H2O + IMP + NAD+ => H+ + NADH + Xanthosine 5-phosphate  (cytosol)
   Genes: 1157466.3.50_19.peg

61. GMP Synthase, EC 6.3.5.2
   ATP + L-glutamine + H2O + Xanthosine 5-phosphate => AMP + L-glutamate + GMP + 2 H+ + Diphosphate  (cytosol)
   Genes: 1157466.3.4_17.peg

Subsystem: Nucleotide interconversion